4-nitrotoluene degradation II in an organism or community that the file does not name
Subsystem of myb71 (jotech/gapseq), a genome-scale metabolic model of an organism or community that the file does not name. It holds 4 reactions and 17 genes.

1. 2-Aminomuconate semialdehyde:NAD+ 6-oxidoreductase, EC 1.2.1.32
   H2O + NAD + 2-Aminomuconate semialdehyde ⇌ 3 H+ + NADH + o-Aminomuconate  (cytosol)
   Genes: MYb71_1_209 or MYb71_1_2136 or MYb71_1_215 or MYb71_1_2166 or MYb71_1_2579 or MYb71_1_410 or MYb71_1_601 or MYb71_1_948 or MYb71_2_1016 or MYb71_2_1409 or MYb71_2_1903 or MYb71_2_2113 or MYb71_2_260 or MYb71_2_451 or MYb71_2_757

2. 2-aminomuconate aminohydrolase, EC 3.5.99.5
   H2O + H+ + o-Aminomuconate → NH3 + 4-Oxalocrotonate  (cytosol)
   Genes: MYb71_1_629

3. 4-hydroxy-2-oxopentanoate aldolase(p-xylene), EC 4.1.3.39
   Pyruvate + Propanal ⇌ 4-Hydroxy-2-oxohexanoate  (cytosol)
   Genes: MYb71_2_4

4. 2-hydroxy-5-methyl-cis,cis-muconic semialdehyde:NAD+ 6-oxidoreductase, EC 1.2.1.32
   H2O + NAD + 2-Hydroxy-5-methyl-cis,cis-muconic semialdehyde ⇌ 2 H+ + NADH + 2-Hydroxy-5-methyl-cis,cis-muconate  (cytosol)
   Genes: MYb71_1_209 or MYb71_1_2136 or MYb71_1_215 or MYb71_1_2166 or MYb71_1_2579 or MYb71_1_410 or MYb71_1_601 or MYb71_1_948 or MYb71_2_1016 or MYb71_2_1409 or MYb71_2_1903 or MYb71_2_2113 or MYb71_2_260 or MYb71_2_451 or MYb71_2_757

Genes: MYb71_1_629, MYb71_1_209, MYb71_1_2136, MYb71_1_215, MYb71_1_2166, MYb71_1_2579, MYb71_1_410, MYb71_1_601, MYb71_1_948, MYb71_2_1016, MYb71_2_1409, MYb71_2_1903, MYb71_2_2113, MYb71_2_260, MYb71_2_451, MYb71_2_757, MYb71_2_4